Terpenoid backbone biosynthesis in an organism or community that the file does not name
Subsystem of bg11-EX_photon_e:127.48-EX_fe2_e:6.61eminus05-EX_fe3_e:6.02eminus05-deletion_IsiA_24h_30Context_Model (extrevaro/e-merlin), a genome-scale metabolic model of an organism or community that the file does not name. It holds 3 reactions and 2 genes.
The model file names no subsystems; reactions are grouped by the subsystem or pathway that their identifiers have in BiGG, VMH, KEGG or MetaCyc, so a group may be only a fragment of its pathway.

- Nicotinamide adenine dinucleotide phosphate - reduced + 2-C-methyl-D-erythritol 2,4-cyclodiphosphate => H2O + Nicotinamide adenine dinucleotide phosphate + 1-hydroxy-2-methyl-2-(E)-butenyl 4-diphosphate in the cytosol. 2C-methyl-D-erythritol 2,4 cyclodiphosphate dehydratase, encoded by SGL_RS07775.
- H+ + Nicotinamide adenine dinucleotide phosphate - reduced + 1-hydroxy-2-methyl-2-(E)-butenyl 4-diphosphate => H2O + Nicotinamide adenine dinucleotide phosphate + Dimethylallyl diphosphate in the cytosol. 1-hydroxy-2-methyl-2-(E)-butenyl 4-diphosphate reductase (dmpp) (EC 1.17.1.2), encoded by SGL_RS13250.
- H+ + Nicotinamide adenine dinucleotide phosphate - reduced + 1-hydroxy-2-methyl-2-(E)-butenyl 4-diphosphate => H2O + Nicotinamide adenine dinucleotide phosphate + Isopentenyl diphosphate in the cytosol. 1-hydroxy-2-methyl-2-(E)-butenyl 4-diphosphate reductase (ipdp) (EC 1.17.1.2), encoded by SGL_RS13250.

Genes: SGL_RS13250, SGL_RS07775